# Fatty acid degradation - Flavobacterium psychrophilum JIP02/86
KEGG pathway fps00071
Organism: Flavobacterium psychrophilum JIP02/86 (Prokaryotes > Bacteria > Bacteroidota > Flavobacterium)
The steps and any description are KEGG's general ones. This genome's genes are matched to them by orthology.
Class: Metabolism > Lipid metabolism

Reactions:
- (S)-3-Hydroxyhexadecanoyl-CoA <=> 3-Oxopalmitoyl-CoA. (S)-3-Hydroxyhexadecanoyl-CoA + NAD+ <=> 3-Oxopalmitoyl-CoA + NADH + H+ (R04737, EC 1.1.1.35). Catalysed by 3-hydroxyacyl-CoA dehydrogenase: FP1723.
- 3-Oxopalmitoyl-CoA <=> Tetradecanoyl-CoA + Acetyl-CoA. Tetradecanoyl-CoA + Acetyl-CoA <=> CoA + 3-Oxopalmitoyl-CoA (R03991, EC 2.3.1.16). Catalysed by acetyl-CoA acyltransferase: FP1725.
- (S)-3-Hydroxytetradecanoyl-CoA <=> 3-Oxotetradecanoyl-CoA. (S)-3-Hydroxytetradecanoyl-CoA + NAD+ <=> 3-Oxotetradecanoyl-CoA + NADH (R04739, EC 1.1.1.35). Catalysed by 3-hydroxyacyl-CoA dehydrogenase: FP1723.
- 3-Oxotetradecanoyl-CoA <=> Lauroyl-CoA + Acetyl-CoA. Lauroyl-CoA + Acetyl-CoA <=> CoA + 3-Oxotetradecanoyl-CoA (R03858, EC 2.3.1.16). Catalysed by acetyl-CoA acyltransferase: FP1725.
- (S)-3-Hydroxydodecanoyl-CoA <=> 3-Oxododecanoyl-CoA. (S)-3-Hydroxydodecanoyl-CoA + NAD+ <=> 3-Oxododecanoyl-CoA + NADH + H+ (R04741, EC 1.1.1.35). Catalysed by 3-hydroxyacyl-CoA dehydrogenase: FP1723.
- 3-Oxododecanoyl-CoA <=> Decanoyl-CoA + Acetyl-CoA. Decanoyl-CoA + Acetyl-CoA <=> CoA + 3-Oxododecanoyl-CoA (R04742, EC 2.3.1.16). Catalysed by acetyl-CoA acyltransferase: FP1725.
- (S)-Hydroxydecanoyl-CoA <=> 3-Oxodecanoyl-CoA. (S)-Hydroxydecanoyl-CoA + NAD+ <=> 3-Oxodecanoyl-CoA + NADH + H+ (R04743, EC 1.1.1.35). Catalysed by 3-hydroxyacyl-CoA dehydrogenase: FP1723.
- 3-Oxodecanoyl-CoA <=> Octanoyl-CoA + Acetyl-CoA. Octanoyl-CoA + Acetyl-CoA <=> CoA + 3-Oxodecanoyl-CoA (R03778, EC 2.3.1.16). Catalysed by acetyl-CoA acyltransferase: FP1725.
- (S)-3-Hydroxyoctanoyl-CoA <=> 3-Oxooctanoyl-CoA. (S)-3-Hydroxyoctanoyl-CoA + NAD+ <=> 3-Oxooctanoyl-CoA + NADH + H+ (R04745, EC 1.1.1.35). Catalysed by 3-hydroxyacyl-CoA dehydrogenase: FP1723.
- 3-Oxooctanoyl-CoA <=> Hexanoyl-CoA + Acetyl-CoA. Hexanoyl-CoA + Acetyl-CoA <=> CoA + 3-Oxooctanoyl-CoA (R04747, EC 2.3.1.16). Catalysed by acetyl-CoA acyltransferase: FP1725.
- (S)-Hydroxyhexanoyl-CoA <=> 3-Oxohexanoyl-CoA. (S)-Hydroxyhexanoyl-CoA + NAD+ <=> 3-Oxohexanoyl-CoA + NADH + H+ (R04748, EC 1.1.1.35). Catalysed by 3-hydroxyacyl-CoA dehydrogenase: FP1723.
- 3-Oxohexanoyl-CoA <=> Butanoyl-CoA + Acetyl-CoA. Acetyl-CoA + Butanoyl-CoA <=> CoA + 3-Oxohexanoyl-CoA (R01177, EC 2.3.1.16, 2.3.1.9). Catalysed by acetyl-CoA C-acetyltransferase: FP0770, FP1586; acetyl-CoA acyltransferase: FP1725.
- (S)-3-Hydroxybutanoyl-CoA <=> Acetoacetyl-CoA. (S)-3-Hydroxybutanoyl-CoA + NAD+ <=> Acetoacetyl-CoA + NADH + H+ (R01975, EC 1.1.1.35). Catalysed by 3-hydroxyacyl-CoA dehydrogenase: FP1723.
- Acetoacetyl-CoA <=> Acetyl-CoA. 2 Acetyl-CoA <=> CoA + Acetoacetyl-CoA (R00238, EC 2.3.1.16, 2.3.1.9). Catalysed by acetyl-CoA C-acetyltransferase: FP0770, FP1586; acetyl-CoA acyltransferase: FP1725.
- Hexadecanoic acid <=> Palmitoyl-CoA. ATP + Hexadecanoic acid + CoA <=> AMP + Palmitoyl-CoA + Diphosphate (R01280, EC 6.2.1.3). Catalysed by long-chain-fatty-acid---CoA ligase: fadD (FP1720).
- Glutaryl-CoA => Crotonoyl-CoA. Glutaryl-CoA + FAD <=> FADH2 + Crotonoyl-CoA + CO2 (R02487, EC 1.3.8.6). Catalysed by glutaryl-CoA dehydrogenase: gcdH (FP0347).
- Aldehyde <=> Fatty acid. Aldehyde + NAD+ + H2O <=> Fatty acid + NADH + H+ (R00631, EC 1.2.1.3). Catalysed by aldehyde dehydrogenase (NAD+): aldH (FP0888).

Modules complete in this genome:
- beta-Oxidation, acyl-CoA synthesis (M00086)
